Phenylalanine, tyrosine and tryptophan biosynthesis in Streptococcus pneumoniae AP200
Subsystem of 574093.3 (emmamglass/Bacterial_Pathogens_GENRE_Database), a genome-scale metabolic model of Streptococcus pneumoniae AP200. It holds 20 reactions and 31 genes.
The model file names no subsystems; reactions are grouped by the subsystem or pathway that their identifiers have in BiGG, VMH, KEGG or MetaCyc, so a group may be only a fragment of its pathway.
Identifiers like spn:SP_1700 are KEGG genes, often of other species, which seem to stand in for this genome's matching genes.

1. Dahpsyn-Rxn.N, EC 2.5.1.54, 4.1.2.15
   H2O + Phosphoenolpyruvate + D-Erythrose4-phosphate -> DAHP + Phosphate  (cytosol)
   Genes: spn:SP_1700 or spn:SP_1701

2. 3-Dehydroquinate-Synthase-Rxn.D, EC 4.2.3.4
   DAHP -> 5-Dehydroquinate + Phosphate  (cytosol)
   Genes: spd:SPD_1209

3. 3-DEHYDROQUINATE-DEHYDRATASE-RXN, EC 4.2.1.10
   5-Dehydroquinate <-> H2O + 3-Dehydroshikimate  (cytosol)
   Genes: snp:SPAP_1408

4. Shikimate 5-Dehydrogenase, EC 1.1.1.25, 1.1.1.282
   NADP + Shikimate <-> 3-Dehydroshikimate + NADPH + H+  (cytosol)
   Genes: spx:SPG_1317

5. ATP:shikimate 3-phosphotransferase, EC 2.7.1.71
   Shikimate + ATP <-> ADP + H+ + 3-phosphoshikimate  (cytosol)
   Genes: spx:SPG_1311

6. 3-Phosphoshikimate 1-Carboxyvinyltransferase, EC 2.5.1.19
   3-phosphoshikimate + Phosphoenolpyruvate -> 5-O--1-Carboxyvinyl-3-phosphoshikimate + Phosphate  (cytosol)
   Genes: spx:SPG_1312

7. Chorismate Synthase, EC 4.2.3.5
   5-O--1-Carboxyvinyl-3-phosphoshikimate -> Phosphate + Chorismate  (cytosol)
   Genes: spw:SPCG_1364

8. ANS, EC 4.1.3.27
   L-Glutamine + Chorismate -> L-Glutamate + Anthranilate + Pyruvate + H+  (cytosol)
   Genes: spn:SP_1816 or bba:Bd0234 or snp:SPAP_1816 or bxe:Bxe_A0954

9. Glutamate-Prephenate Aminotransferase, EC 2.6.1.79
   L-Glutamate + Prephenate <-> 2-Oxoglutarate + Pretyrosine  (cytosol)

10. L-Arogenate hydro-lyase (decarboxylating), EC 4.2.1.51, 4.2.1.91
   Pretyrosine + H+ -> H2O + CO2 + L-Phenylalanine  (cytosol)
   Genes: snp:SPAP_1399 or otr:OTERR_19580 or ipo:Ilyop_1568 or vsa:VSAL_I1534 or cace:CACET_c30780 or mpri:MP3633_1170 or ful:C4N20_13790 or ean:Eab7_1174 or pau:PA14_19140 or sfj:SAMEA4384070_4419

11. L-arogenate:2-oxoglutarate aminotransferase, EC 2.6.1.57, 2.6.1.78
   Oxaloacetate + Pretyrosine <-> L-Aspartate + Prephenate  (cytosol)
   Genes: mdv:C5Q96_00430

12. Prephenate Dehydratase, EC 4.2.1.51, 4.2.1.91
   Prephenate + H+ -> Phenylpyruvate + H2O + CO2  (cytosol)
   Genes: snp:SPAP_1399 or otr:OTERR_19580 or ipo:Ilyop_1568 or vsa:VSAL_I1534 or cace:CACET_c30780 or mpri:MP3633_1170 or ful:C4N20_13790 or ean:Eab7_1174 or pau:PA14_19140 or sfj:SAMEA4384070_4419

13. Prephenate Dehydrogenase, EC 1.3.1.12
   NAD + Prephenate -> NADH + CO2 + p-hydroxyphenylpyruvate  (cytosol)
   Genes: snp:SPAP_1404

14. ANPRT, EC 2.4.2.18
   Anthranilate + PRPP -> N-5-phosphoribosyl-anthranilate + PPi + H+  (cytosol)
   Genes: snp:SPAP_1814 or daa:AKL17_1428

15. Pra Isomerase, EC 5.3.1.24
   N-5-phosphoribosyl-anthranilate <-> 1-(2-carboxyphenylamino)-1-deoxyribulose 5-phosphate  (cytosol)
   Genes: snp:SPAP_1812

16. 1-(2-Carboxyphenylamino)-1-deoxy-D-ribulose-5-phosphate, EC 4.1.1.48
   1-(2-carboxyphenylamino)-1-deoxyribulose 5-phosphate + H+ -> H2O + CO2 + Indoleglycerol phosphate  (cytosol)
   Genes: spn:SP_1814

17. (1S,2R)-1-C-(Indol-3-Yl)Glycerol 3-Phosphate D-Glyceraldehyde-3-Phosphate-Lyase, EC 4.1.2.8, 4.2.1.20
   Indoleglycerol phosphate <-> indol + Glyceraldehyde3-phosphate  (cytosol)
   Genes: snp:SPAP_1810 or snp:SPAP_1811

18. L-Serine hydro-lyase (adding indoleglycerol-phosphate), EC 4.2.1.122, 4.2.1.20
   L-Serine + indol -> L-Tryptophan + H2O  (cytosol)
   Genes: snp:SPAP_1810 or snp:SPAP_1811

19. Chorismate Pyruvate-Lyase (Amino-Accepting; Anthranilate-Forming), EC 4.1.3.27
   NH3 + Chorismate -> H2O + Pyruvate + H+ + Anthranilate  (cytosol)
   Genes: spn:SP_1816 or bba:Bd0234 or snp:SPAP_1816 or bxe:Bxe_A0954

20. Chorismate Mutase, EC 5.4.99.5
   Chorismate -> Prephenate  (cytosol)
   Genes: spn:SP_1296